One subsystem of AGORA2 Streptococcus intermedius F0395, a genome-scale metabolic model of Streptococcus intermedius F0395, version 2.01: 17 reactions and 19 genes.

1. 5-Formyltetrahydrofolate:L-glutamate N-formiminotransferase
   5-formyltetrahydrofolate(2-) + L-glutamate <-> proton + N-Formyl-L-glutamate + 5,6,7,8-Tetrahydrofolate  (cytosol)
   Genes: HMPREF9682_RS05355 or WP_003070241.1

2. Dihydrofolate Reductase, EC 1.5.1.3
   7,8-Dihydrofolate + proton + Nicotinamide adenine dinucleotide phosphate - reduced <-> Nicotinamide adenine dinucleotide phosphate + 5,6,7,8-Tetrahydrofolate  (cytosol)
   Genes: 857292.4.430_12.peg

3. TetrahydrofolateL-glutamate gamma-ligase (ADP-forming), EC 6.3.2.17
   ATP + L-glutamate + 5,6,7,8-Tetrahydrofolate -> ADP + proton + hydrogenphosphate + Tetrahydrofolyl-[Glu](2)  (cytosol)
   Genes: 857292.4.1432_11_19.peg or 857292.4.1806_11_19.peg

4. Formate-Tetrahydrofolate Ligase, EC 6.3.2.17
   ATP + Formate + 5,6,7,8-Tetrahydrofolate -> 10-Formyltetrahydrofolate + ADP + hydrogenphosphate  (cytosol)
   Genes: WP_003069468.1 or HMPREF9682_RS03505

5. Folylpolyglutamate Synthetase (10Fthf), EC 6.3.2.17
   10-Formyltetrahydrofolate + ATP + 4 L-glutamate -> 10-formyltetrahydrofolate-[Glu](5) + ADP + 3 Water + proton + hydrogenphosphate  (cytosol)
   Genes: (HMPREF9682_RS08790 or HMPREF9682_RS06830) and (HMPREF9682_RS08790 or WP_003071464.1 or WP_037591272.1 or HMPREF9682_RS06830)

6. Methenyltetrahydrofolate Cyclohydrolase, EC 3.5.4.9
   Water + 5,10-Methenyltetrahydrofolate <-> 10-Formyltetrahydrofolate + proton  (cytosol)
   Genes: (WP_003069468.1 or HMPREF9682_RS03505) or (HMPREF9682_RS00375 and HMPREF9682_RS00375)

7. Glutamate formiminotransferase (EC 2.1.2.5) @ Glutamate formyltransferase
   5-Formiminotetrahydrofolate + L-glutamate <-> N-Formimidoyl-L-glutamate + proton + 5,6,7,8-Tetrahydrofolate  (cytosol)
   Genes: HMPREF9682_RS05355 or WP_003070241.1

8. Glycine Cleavage System, EC 2.1.2.10
   Glycine + Nicotinamide adenine dinucleotide + 5,6,7,8-Tetrahydrofolate -> Carbon dioxide + 5,10-Methylenetetrahydrofolate + Nicotinamide adenine dinucleotide - reduced + Ammonium  (cytosol)
   Genes: WP_003071273.1 or HMPREF9682_RS08285

9. methylenetetrahydrofolate reductase NADPH2, EC 1.5.1.20
   5-Methyltetrahydrofolate + Nicotinamide adenine dinucleotide phosphate <-> 2 proton + 5,10-Methylenetetrahydrofolate + Nicotinamide adenine dinucleotide phosphate - reduced  (cytosol)

10. Methylenetetrahydrofolate Dehydrogenase (NADP), EC 1.5.1.5
   5,10-Methylenetetrahydrofolate + Nicotinamide adenine dinucleotide phosphate <-> 5,10-Methenyltetrahydrofolate + Nicotinamide adenine dinucleotide phosphate - reduced  (cytosol)
   Genes: HMPREF9682_RS00375 and HMPREF9682_RS00375

11. aminomethyltransferase
   5-formyltetrahydrofolate(2-) + proton <-> Water + 5,10-Methenyltetrahydrofolate  (cytosol)
   Genes: HMPREF9682_RS08285 or WP_003071273.1

12. rxn03005
   N2-Formyl-N1-(5-phospho-D-ribosyl)glycinamide + 2 proton + 5,6,7,8-Tetrahydrofolate <-> N1-(5-Phospho-D-ribosyl)glycinamide + Water + 5,10-Methenyltetrahydrofolate  (cytosol)
   Genes: HMPREF9682_RS08285 or WP_003071273.1

13. Meso-diaminopimelate D-dehydrogenase, EC 1.4.1.16
   meso-2,6-Diaminoheptanedioate + Water + Nicotinamide adenine dinucleotide phosphate <-> proton + L-2-Amino-6-oxopimelate + Nicotinamide adenine dinucleotide phosphate - reduced + Ammonium  (cytosol)

14. dihydropteroate synthase, EC 2.5.1.15
   2-Amino-4-hydroxy-6-hydroxymethyl-7,8-dihydropteridine + 4-Aminobenzoate -> Dihydropteroate + Water  (cytosol)
   Genes: WP_003068581.1

15. dihydrofolate synthase, EC 6.3.2.12
   ATP + Dihydropteroate + L-glutamate -> ADP + 7,8-Dihydrofolate + proton + hydrogenphosphate  (cytosol)
   Genes: 857292.4.1432_11_19.peg or 857292.4.1806_11_19.peg

16. dihydrofolate reductase, EC 1.5.1.3
   7,8-Dihydrofolate + Nicotinamide adenine dinucleotide phosphate <-> Folate + Nicotinamide adenine dinucleotide phosphate - reduced  (cytosol)
   Genes: WP_003068862.1 or HMPREF9682_RS02010

17. 5-Formethyltetrahydrofolate Cyclo-Ligase, EC 6.3.3.2
   5-formyltetrahydrofolate(2-) + ATP -> ADP + 5,10-Methenyltetrahydrofolate + hydrogenphosphate  (cytosol)
   Genes: WP_003070813.1 or HMPREF9682_RS07040

Subsystem: Folate metabolism